KT2440-Final (SBRG/Pseudomonas_putida_GEMs): Porphyrin and chlorophyll metabolism
Organism: Pseudomonas putida KT2440
6 reactions and 6 genes.
The model file names no subsystems; reactions are grouped by the subsystem or pathway that their identifiers have in BiGG, VMH, KEGG or MetaCyc, so a group may be only a fragment of its pathway.

1. cob I yrinic acid a c diamide adenosyltransferase (CYRDAAT), EC 2.5.1.17
   ATP + Cob(I)yrinate a,c diamide + H+ => Adenosyl cobyrinate diamide + Inorganic triphosphate  (cytosol)
   Genes: cobO [PP_1672]

2. precorrin 3B C17 methyltransferase (PC17M), EC 2.1.1.131
   S-Adenosyl-L-methionine + Precorrin 3B => S-Adenosyl-L-homocysteine + 3 H+ + Precorrin 4  (cytosol)
   Genes: cobJ [PP_4826]

3. precorrin 4 C11 methyltransferase (PC11M), EC 2.1.1.133
   S-Adenosyl-L-methionine + Precorrin 4 => S-Adenosyl-L-homocysteine + H+ + Precorrin 5  (cytosol)
   Genes: cobM [PP_3410]

4. precorrin 2 C20 methyltransferase (PC20M), EC 2.1.1.130
   S-Adenosyl-L-methionine + Dihydrosirohydrochlorin => S-Adenosyl-L-homocysteine + H+ + Precorrin 3 A  (cytosol)
   Genes: cobI [PP_4827]

5. precorrin 6A reductase (PC6AR), EC 1.3.1.54
   H+ + NADPH + Precorrin 6A => NADP+ + Precorrin 6B  (cytosol)
   Genes: cobK [PP_4832]

6. precorrin 6Y C5 15 methyltransferase decarboxylating (PC6YM), EC 2.1.1.132
   2 S-Adenosyl-L-methionine + Precorrin 6B => 2 S-Adenosyl-L-homocysteine + CO2 + 2 H+ + Precorrin 8  (cytosol)
   Genes: cobL [PP_4830]